Lysine metabolism in Cutibacterium acnes HL087PA2
Subsystem of AGORA2 Cutibacterium acnes HL087PA2, a genome-scale metabolic model of Cutibacterium acnes HL087PA2, version 2.01. It holds 13 reactions and 15 genes.

1. Lysine biosynthesis AAA pathway 2/AcetylCoA to Lysine (ACCOALYS2)
   N2-Acetyl-L-aminoadipyl-delta-phosphate + NADPH → N2-Acetyl-L-aminoadipate semialdehyde + NADP+ + phosphate  (cytosol)
   Genes: HMPREF9580_RS01505 or WP_011183651.1

2. N2-(D-1-carboxylethyl)-L-lysine:NADP+ oxidoreductase (L-lysine-forming) (CELYSOR)
   H2O + Lysopine + NADP+ ⇌ H+ + L-lysine + NADPH + Pyruvate  (cytosol)
   Genes: HMPREF9580_RS01500 or WP_002517123.1

3. 4-hydroxy-tetrahydrodipicolinate synthase (4HTHDS)
   L-Aspartate 4-semialdehyde + Pyruvate ⇌ 4-hydroxy-tetrahydrodipicolinate + H2O + H+  (cytosol)
   Genes: 765082.3.624.peg

4. 4-hydroxy-tetrahydrodipicolinate reductase (4HTHDR)
   4-hydroxy-tetrahydrodipicolinate + H+ + NADH ⇌ H2O + NAD+ + 2,3,4,5-Tetrahydrodipicolinate  (cytosol)
   Genes: 765082.3.779.peg

5. 2,3,4,5-Tetrahydrodipicolinate:NAD+ oxidoreductase (THDPOR)
   NAD+ + 2,3,4,5-Tetrahydrodipicolinate ⇌ 2,3-Dihydrodipicolinate + H+ + NADH  (cytosol)
   Genes: WP_002518511.1

6. dihydrodipicolinate reductase (NADPH) (DHDPRy), EC 1.3.1.26
   2,3-Dihydrodipicolinate + H+ + NADPH → NADP+ + 2,3,4,5-Tetrahydrodipicolinate  (cytosol)
   Genes: WP_002518511.1

7. tetrahydrodipicolinate succinylase (THDPS), EC 2.3.1.117
   H2O + Succinyl-CoA + 2,3,4,5-Tetrahydrodipicolinate → CoA + N-Succinyl-2-L-amino-6-oxoheptanedioate  (cytosol)
   Genes: 765082.3.612.peg

8. succinyldiaminopimelate transaminase (SDPTA), EC 2.6.1.17
   2-Oxoglutarate + N-Succinyl-LL-2,6-diaminoheptanedioate ⇌ L-glutamate + N-Succinyl-2-L-amino-6-oxoheptanedioate  (cytosol)
   Genes: 765082.3.610_9.peg

9. N-acetyl-L,L-diaminopimelate deacetylase (DAPDA), EC 3.5.1.47
   H2O + N6-Acetyl-LL-2,6-diaminoheptanedioate ⇌ LL-2,6-Diaminoheptanedioate + Acetate  (cytosol)
   Genes: 765082.3.1260_17.peg

10. diaminopimelate epimerase (DAPE), EC 5.1.1.7
   LL-2,6-Diaminoheptanedioate ⇌ meso-2,6-Diaminoheptanedioate  (cytosol)
   Genes: HMPREF9580_RS05300 or WP_002515604.1

11. diaminopimelate decarboxylase (DAPDC), EC 4.1.1.20
   meso-2,6-Diaminoheptanedioate + H+ → CO2 + L-lysine  (cytosol)
   Genes: 765082.3.568_21.peg

12. succinyl-diaminopimelate desuccinylase (SDPDS), EC 3.5.1.18
   H2O + N-Succinyl-LL-2,6-diaminoheptanedioate → LL-2,6-Diaminoheptanedioate + Succinate  (cytosol)
   Genes: 765082.3.618.peg

13. rxn01421 (r0396)
   2-oxoadipate(2-) + NAD+ + Ammonium ⇌ 2-aminomuconate(2-) + H2O + H+ + NADH  (cytosol)
   Genes: WP_002541498.1

Genes: 765082.3.779.peg, 765082.3.624.peg, HMPREF9580_RS01505, WP_011183651.1, HMPREF9580_RS01500, WP_002517123.1, 765082.3.1260_17.peg, 765082.3.568_21.peg, HMPREF9580_RS05300, WP_002515604.1, WP_002518511.1, 765082.3.618.peg, 765082.3.610_9.peg, 765082.3.612.peg, WP_002541498.1